Pathway: Carbapenem biosynthesis - Vibrio anguillarum 775
KEGG pathway van00332
Organism: Vibrio anguillarum 775 (Prokaryotes > Bacteria > other Gammaproteobacteria > Vibrio)
Projected from a reference pathway through KEGG orthologs, so not all of it need apply to this organism.
Class: Metabolism > Biosynthesis of other secondary metabolites

Carbapenems are broad-spectrum beta-lactam antibiotics, which are often considered as the antibiotics of last resort. A naturally occurring carbapenem, thienamycin, was first discovered in Streptomyces cattleya. This diagram shows how a simple carbapenem, carbapenem-3-carboxylate, is synthesized from malonyl-CoA and pyrroline-5-carboxylate. For structurally complex carbapenems, such as thienamycin, olivanic acid, epi-thienamycin and carbapenems of the OA-6129 group, uncertainty remains about the mechanism and timing for the inversion of the C-5 carbapenam bridgehead, the desaturation of the C-2/C-3 bond and the attachment of the C-2 and C-6 side chains.

## Reactions
* L-Glutamate => L-Glutamyl 5-phosphate. ATP + L-Glutamate <=> ADP + L-Glutamyl 5-phosphate (R00239, EC 2.7.2.11). Catalysed by glutamate 5-kinase: VAA_03593.
* L-Glutamyl 5-phosphate => L-Glutamate 5-semialdehyde. L-Glutamate 5-semialdehyde + Orthophosphate + NADP+ <=> L-Glutamyl 5-phosphate + NADPH + H+ (R03313, EC 1.2.1.41). Catalysed by glutamate-5-semialdehyde dehydrogenase: VAA_03592.
